Histidine metabolism in Komagataella phaffii GS115
Subsystem of modelPP_EST (edkerk/pcSecYeastSpecies), a genome-scale metabolic model of Komagataella phaffii GS115. It holds 4 reactions.
The model file names no subsystems; reactions are grouped by the subsystem or pathway that their identifiers have in BiGG, VMH, KEGG or MetaCyc, so a group may be only a fragment of its pathway.

- L-Glutamate + 5-Formiminotetrahydrofolate <-> Tetrahydrofolate + N-Formimino-L-glutamate in the cytoplasm. Glutamate formimidoyltransferase (EC 2.1.2.5, 4.3.1.4), no gene assigned.
- L-Histidine -> Ammonium + Urocanate in the cytoplasm. histidase, no gene assigned.
- H2O + Urocanate -> 4-Imidazolone-5-propanoate in the cytoplasm. urocanase (EC 4.2.1.49), no gene assigned.
- H2O + 4-Imidazolone-5-propanoate -> N-Formimino-L-glutamate in the cytoplasm. imidazolonepropionase (EC 3.5.2, 3.5.2.7), no gene assigned.